One subsystem of m1GEM (ssbio/Alveolar-Macrophage), a genome-scale metabolic model of Homo sapiens: 27 reactions and 36 genes.

1. Acetaldehyde:NAD+ oxidoreductase, EC 1.2.1.4, 1.2.1.5
   acetaldehyde + H2O + NAD+ => acetate + 2 H+ + NADH  (cytosol)
   Genes: ALDH3B1 or ALDH3A1 or ALDH3B2 or ALDH1A3
   Evidence: PMID 11790142, 2060039, 2549038, 4387261, 8155713, 8328987

2. (S)-malate:NAD+ oxidoreductase (decarboxylating), EC 1.1.1.38, 1.1.1.39
   malate + NAD+ => CO2 + NADH + pyruvate  (mitochondria)
   Genes: ME2 or ME3
   Evidence: PMID 15989682, 16171388, 4407365, 4778267, 7757881, 8106447

3. Pyruvate:carbon-dioxide ligase (ADP-forming), EC 6.4.1.1
   ATP + HCO3- + pyruvate => ADP + H+ + OAA + Pi  (mitochondria)
   Genes: PC
   Evidence: PMID 12437512, 7918683

4. GTP:oxaloacetate carboxy-lyase (adding GTP, EC 4.1.1.32
   GTP + OAA => CO2 + GDP + PEP  (mitochondria)
   Genes: PCK2
   Evidence: PMID 11851336, 14505680, 728402, 8325643, 8645161

5. (S)-Lactate:NAD+ oxidoreductase, EC 1.1.1.27
   H+ + NADH + pyruvate <=> L-lactate + NAD+  (mitochondria)
   Genes: LDHB or LDHAL6B
   Evidence: PMID 12042361, 17045662, 7449128, 9927705, 18253497

6. (S)-Malate:NADP+ oxidoreductase(oxaloacetate-decarboxylating), EC 1.1.1.38, 1.1.1.40
   malate + NADP+ => CO2 + NADPH + pyruvate  (cytosol)
   Genes: RWDD2A or ME1
   Evidence: PMID 15989682, 16171388, 1935931, 4407365, 4778267, 7757881, 8106447

7. (S)-Malate:NADP+ oxidoreductase(oxaloacetate-decarboxylating), EC 1.1.1.38, 1.1.1.40
   malate + NADP+ => CO2 + NADPH + pyruvate  (mitochondria)
   Genes: ME2 or ME3
   Evidence: PMID 15989682, 16171388, 1935931, 4407365, 4778267, 7757881, 8106447

8. GTP:oxaloacetate carboxy-lyase (adding GTP, EC 4.1.1.32
   GTP + OAA => CO2 + GDP + PEP  (cytosol)
   Genes: PCK1
   Evidence: PMID 11851336, 14505680, 728402, 8325643, 8645161

9. CTP:pyruvate 2-O-phosphotransferase, EC 2.7.1.40
   CDP + H+ + PEP => CTP + pyruvate  (cytosol)
   Genes: PKM or PKLR
   Evidence: PMID 1009117, 7154942

10. MAR08498
   acetone + H+ + NADPH + O2 => H2O + hydroxyacetone + NADP+  (cytosol)
   Genes: CYP2E1

11. MAR08499
   H+ + hydroxyacetone + NADPH + O2 => 2 H2O + methylglyoxal + NADP+  (cytosol)
   Genes: CYP2E1

12. (R)-S-Lactoylglutathione methylglyoxal-lyase (isomerizing), EC 4.4.1.5
   GSH + methylglyoxal => (R)-S-lactoylglutathione  (cytosol)
   Genes: GLO1 or GLOD4

13. (R)-S-Lactoylglutathione hydrolase, EC 3.1.2.6
   (R)-S-lactoylglutathione + H2O => D-lactate + GSH + H+  (cytosol)
   Genes: HAGH

14. (R)-Lactaldehyde:NAD+ oxidoreductase (glutathione-formylating), EC 1.1.1.1
   (R)-S-lactoylglutathione + H+ + NADH <=> D-lactaldehyde + GSH + NAD+  (cytosol)
   Genes: ADH6 or ADH1A or ADH7 or ADH1B or ADH5 or ADH1C

15. (R)-Lactaldehyde:NAD+ 2-oxidoreductase, EC 1.2.1.3
   D-lactaldehyde + H2O + NAD+ => D-lactate + 2 H+ + NADH  (cytosol)
   Genes: ALDH3A2 or ALDH2 or ALDH1B1 or ALDH9A1 or ALDH7A1

16. MAR08509, EC 1.1.1.21, 1.1.1.2
   D-lactaldehyde + H+ + NADPH => NADP+ + propane-1,2-diol  (cytosol)
   Genes: AKR7A2 or AKR1B1 or AKR1A1

17. MAR08507
   NAD+ + propane-1,2-diol => D-lactaldehyde + H+ + NADH  (cytosol)
   Genes: ADH6 or ADH1A or ADH7 or ADH1B or ADH5 or ADH1C

18. MAR08508
   NAD+ + propane-1,2-diol => H+ + lactaldehyde + NADH  (cytosol)
   Genes: ADH6 or ADH1A or ADH7 or ADH1B or ADH5 or ADH1C

19. Propane-1,2-diol:NADP+ 1-oxidoreductase, EC 1.1.1.21
   H+ + lactaldehyde + NADPH => NADP+ + propane-1,2-diol  (cytosol)
   Genes: AKR1B1 or AKR1B10

20. MAR08503, EC 1.2.1.4, 1.2.1.5
   H2O + lactaldehyde + NAD+ => 2 H+ + L-lactate + NADH  (cytosol)
   Genes: ALDH3B1 or ALDH3A2 or ALDH3A1 or ALDH3B2 or ALDH9A1 or ALDH7A1 or ALDH1A3

21. Lactaldehyde:NAD+ 1-oxidoreductase, EC 1.1.1.21
   H+ + methylglyoxal + NADH => lactaldehyde + NAD+  (cytosol)
   Genes: AKR1B1 or AKR1B10

22. MAR08497, EC 1.1.1.21, 1.1.1.2
   H+ + methylglyoxal + NADPH => hydroxyacetone + NADP+  (cytosol)
   Genes: AKR7A2 or AKR1B1 or AKR1A1

23. MAR08500, EC 1.1.1.21, 1.1.1.2
   H+ + hydroxyacetone + NADPH => NADP+ + propane-1,2-diol  (cytosol)
   Genes: AKR7A2 or AKR1B1 or AKR1A1

24. MAR08501, EC 1.1.1.79, 1.1.1.81
   H+ + methylglyoxal + NADPH => D-lactaldehyde + NADP+  (cytosol)
   Genes: GRHPR

25. MAR08506, EC 1.2.1.3
   H2O + lactaldehyde + NAD+ => 2 H+ + L-lactate + NADH  (mitochondria)
   Genes: ALDH3A2 or ALDH2 or ALDH1B1 or ALDH9A1 or ALDH7A1

26. (R)-S-Lactoylglutathione hydrolase, EC 3.1.2.6
   (R)-S-lactoylglutathione + H2O => D-lactate + GSH + H+  (mitochondria)
   Genes: HAGH

27. glycerone-phosphate phosphate-lyase (methylglyoxal-forming)
   DHAP => methylglyoxal + Pi  (cytosol)
   Genes: AUH

Subsystem: Pyruvate metabolism